One subsystem of AGORA 1.03 Blautia hansenii VPI C7-24, DSM 20583, a genome-scale metabolic model of Blautia hansenii VPI C7-24, DSM 20583: 6 reactions and 4 genes.

- 2-Amino-3-oxo-4-phosphonooxybutyrate + H+ -> 3-Amino-2-oxopropyl phosphate + CO2 in the cytosol. 4-hydroxythreonine-4-phosphate dehydrogenase, no gene assigned.
- D-Erythrose 4-phosphate + H2O + NAD+ <-> 4-Phospho-D-erythronate + 2 H+ + NADH in the cytosol. Erythrose 4-phosphate dehydrogenase (EC 1.2.1.72), encoded by 537007.6.peg.1124.
- Glyceraldehyde 3-phosphate + L-glutamine + D-ribulose 5-phosphate(2-) -> L-glutamate(1-) + 3 H2O + H+ + phosphate + Pyridoxal 5-phosphate in the cytosol. Pyridoxine biosynthesis glutamine amidotransferase, no gene assigned.
- L-glutamate(1-) + 2-Oxo-3-hydroxy-4-phosphobutanoate <-> 2-Oxoglutarate + O-Phospho-4-hydroxy-L-threonine in the cytosol. O-Phospho-4-hydroxy-L-threonine:2-oxoglutarate aminotransferase (EC 2.6.1.52), encoded by 537007.6.peg.1388.
- H2O + O-Phospho-4-hydroxy-L-threonine -> 4-Hydroxy-L-threonine + phosphate in the cytosol. 4-Hydroxy-L-threonine synthase (EC 4.2.3, 4.2.3.1), encoded by 537007.6.peg.544 and 537007.6.peg.545.
- ATP + Pyridoxal -> ADP + H+ + Pyridoxal 5-phosphate in the cytosol. Pyridoxal Kinase (EC 2.7.1.35), no gene assigned.

Genes: 537007.6.peg.544, 537007.6.peg.545, 537007.6.peg.1124, 537007.6.peg.1388

Subsystem: Vitamin B6 metabolism